One subsystem of MAG4 (Sahak212/metabolic_models), a genome-scale metabolic model of an organism or community that the file does not name: 13 reactions and 7 genes.

- 2-Phospho-D-glycerate ⇌ H2O + Phosphoenolpyruvate in the cytosol. 2-phospho-D-glycerate hydro-lyase (phosphoenolpyruvate-forming) (EC 4.2.1.11), encoded by contig_4_1348375_1347137.
- H+ + ADP + Phosphoenolpyruvate → Pyruvate + ATP in the cytosol. ATP:pyruvate 2-O-phosphotransferase (EC 2.7.1.40), encoded by contig_4_1035242_1033833.
- (2R)-2-hydroxy-4-oxopentanedioate ⇌ Pyruvate + Glyoxalate in the cytosol. D-4-Hydroxy-2-oxoglutarate glyoxylate-lyase (EC 4.1.1.112, 4.1.1.3, 7.2.4.2), encoded by (contig_2_476958_478307 or contig_2_688290_689672) and contig_4_422641_423747.
- H+ + Phosphoenolpyruvate + GDP → Pyruvate + GTP in the cytosol. GTP:pyruvate 2-O-phosphotransferase (EC 2.7.1.40), encoded by contig_4_1035242_1033833.
- H+ + Phosphoenolpyruvate + CDP → Pyruvate + CTP in the cytosol. CTP:pyruvate 2-O-phosphotransferase (EC 2.7.1.40), encoded by contig_4_1035242_1033833.
- H+ + UDP + Phosphoenolpyruvate → Pyruvate + UTP in the cytosol. UTP:pyruvate 2-O-phosphotransferase (EC 2.7.1.40), encoded by contig_4_1035242_1033833.
- H+ + Phosphoenolpyruvate + IDP → Pyruvate + ITP in the cytosol. ITP:pyruvate 2-O-phosphotransferase (EC 2.7.1.40), encoded by contig_4_1035242_1033833.
- H+ + Phosphoenolpyruvate + dADP → Pyruvate + dATP in the cytosol. dATP:pyruvate 2-O-phosphotransferase (EC 2.7.1.40), encoded by contig_4_1035242_1033833.
- H+ + Phosphoenolpyruvate + dGDP → Pyruvate + dGTP in the cytosol. dGTP:pyruvate 2-O-phosphotransferase (EC 2.7.1.40), encoded by contig_4_1035242_1033833.
- H+ + Phosphoenolpyruvate + NDP → Pyruvate + NTP in the cytosol. NTP:pyruvate O2-phosphotransferase (EC 2.7.1.40), encoded by contig_4_1035242_1033833.
- 2-Phospho-D-glycerate ⇌ 3-Phosphoglycerate in the cytosol. 2-Phospho-D-glycerate 2,3-phosphomutase (EC 5.4.2.12), encoded by contig_4_1350013_1348496.
- GLCN → H2O + 2-keto-3-deoxygluconate in the cytosol. D-gluconate hydro-lyase (2-dehydro-3-deoxy-D-gluconate-forming) (EC 4.2.1.140, 4.2.1.39), encoded by contig_4_557946_559607.
- 3-Phospho-D-erythronate ⇌ H2O + Phosphoenol-4-deoxy-3-tetrulosonate in the cytosol. 3-Phospho-D-erythronate hydro-lyase (EC 4.2.1.11), encoded by contig_4_1348375_1347137.

Genes: contig_4_1035242_1033833, contig_4_1348375_1347137, contig_4_1350013_1348496, contig_4_557946_559607, contig_2_476958_478307, contig_2_688290_689672, contig_4_422641_423747

Subsystem: Entner-Doudoroff pathway III (semi-phosphorylative)